One subsystem of Path2Models BMID000000142337, a genome-scale metabolic model of Pectobacterium carotovorum subsp. carotovorum PCC21: 13 reactions and 11 genes.
The model assigns no subsystems; reactions are grouped by the KEGG pathway of their KEGG reaction, so a group may be only a fragment of its pathway. Arrows are two-way because the pipeline did not curate directions.

reaction | equation | compartment | EC | gene rule | PMID
L-cysteine:[ThiI] sulfurtransferase | L-cysteine zwitterion + [Enzyme]-cysteine <=> L-alanine zwitterion + [Enzyme]-S-sulfanylcysteine | intracellular | 2.8.1.7 | PCC21_025540 or PCC21_030680 | -
R07461 | [Enzyme]-S-sulfanylcysteine + C15813 <=> C15814 | intracellular | - | PCC21_010660 | -
ATP:4-methyl-5-(2-hydroxyethyl)-thiazole 2-phosphotransferase | H(+) + ADP + 4-methyl-5-(2-phosphonatooxyethyl)thiazole(2-) <=> ATP + 5-(2-hydroxyethyl)-4-methylthiazole | intracellular | 2.7.1.50 | PCC21_030180 | -
ATP:4-amino-2-methyl-5-phosphomethylpyrimidine phosphotransferase | 2-Methyl-4-amino-5-hydroxymethylpyrimidine diphosphate + ADP <=> ATP + 4-amino-2-methyl-5-phosphonatomethylpyrimidine(2-) | intracellular | 2.7.4.7 | PCC21_030170 | -
ATP:4-amino-5-hydroxymethyl-2-methylpyrimidine 5-phosphotransferase | H(+) + ADP + 4-amino-2-methyl-5-phosphonatomethylpyrimidine(2-) <=> ATP + 4-amino-5-hydroxymethyl-2-methylpyrimidine | intracellular | 2.7.1.49 | PCC21_030170 | -
R03472 | 4-amino-5-hydroxymethyl-2-methylpyrimidine <=> 5-amino-1-(5-phosphonato-D-ribosyl)imidazol-3-ium | intracellular | - | PCC21_002220 | -
2-methyl-4-amino-5-hydroxymethylpyrimidine-diphosphate:4-methyl-5-(2-phosphoethyl)-thiazole 2-methyl-4-aminopyridine-5-methenyltransferase | H(+) + 2-Methyl-4-amino-5-hydroxymethylpyrimidine diphosphate + 4-methyl-5-(2-phosphonatooxyethyl)thiazole(2-) <=> diphosphate(3-) + thiamine(1+) monophosphate(2-) | intracellular | 2.5.1.3 | PCC21_002210 | -
ATP:[ThiS] adenylyltransferase | diphosphate(3-) + C15813 <=> C15810 + ATP | intracellular | 2.7.7.73 | PCC21_002200 | -
ATP:thiamin-phosphate phosphotransferase | ATP + thiamine(1+) monophosphate(2-) <=> ADP + Thiamine diphosphate | intracellular | 2.7.4.16 | PCC21_010610 | -
Thiamin diphosphate phosphohydrolase | H2O + Thiamine diphosphate <=> H(+) + thiamine(1+) monophosphate(2-) + phosphate | intracellular | 3.6.1.15 | PCC21_010610 | -
ATP:thiamine phosphotransferase | H(+) + thiamine(1+) monophosphate(2-) + ADP <=> ATP + Thiamine | intracellular | 2.7.1.89 | PCC21_025980 | -
thiamin monophosphate phosphohydrolase | H2O + thiamine(1+) monophosphate(2-) <=> phosphate + Thiamine | intracellular | 3.1.3.- | PCC21_025980 | -
1-Deoxy-D-xylulose-5-phosphate pyruvate-lyase (carboxylating) | H(+) + pyruvate + D-glyceraldehyde 3-phosphate <=> CO(2) + 1-deoxy-D-xylulose 5-phosphate(2-) | intracellular | 2.2.1.7 | PCC21_010630 | -

Genes: PCC21_010610, PCC21_025980, PCC21_010660, PCC21_025540, PCC21_030680, PCC21_002200, PCC21_002220, PCC21_030180, PCC21_030170, PCC21_002210, PCC21_010630

Subsystem: Thiamine metabolism